One subsystem of Path2Models BMID000000141577, a genome-scale metabolic model of Bordetella bronchiseptica (strain ATCC BAA-588 / NCTC 13252 / RB50): 31 reactions and 62 genes.
The model assigns no subsystems; reactions are grouped by the KEGG pathway of their KEGG reaction, so a group may be only a fragment of its pathway. Arrows are two-way because the pipeline did not curate directions.

- CoA + acetoacetyl-CoA(4-) <=> 2 acetyl-CoA(4-) in the intracellular. Acetyl-CoA:acetyl-CoA C-acetyltransferase (EC 2.3.1.16, 2.3.1.9), encoded by BB0546 or BB0614 or BB1795 or BB2774 or BB3140 or BB3364 or BB3547 or BB4250 or BB4804 or BB4947. KEGG R00238.
- CoA + 3-oxoadipyl-CoA(5-) <=> acetyl-CoA(4-) + succinyl-CoA(5-) in the intracellular. Succinyl-CoA:acetyl-CoA C-acyltransferase (EC 2.3.1.-, 2.3.1.16, 2.3.1.174), encoded by BB1791 or BB2014. KEGG R00829.
- H(+) + NADH(2-) + acetyl-CoA(4-) <=> CoA + acetaldehyde + NAD(+) in the intracellular. acetaldehyde:NAD+ oxidoreductase (CoA-acetylating) (EC 1.2.1.10), no gene assigned. KEGG R00228.
- H(+) + NADH(2-) + benzene + dioxygen <=> cis-1,2-dihydrobenzene-1,2-diol + NAD(+) in the intracellular. benzene,NADH:oxygene 1,2-oxidoreductase (EC 1.14.12.3), encoded by BB0278 or BB0279 or BB0727 or BB1107 or BB1581 or BB1586 or BB3155 or MetaCyc_BB0730_MONOMER. KEGG R03543.
- H(+) + NADH(2-) + catechol <=> cis-1,2-dihydrobenzene-1,2-diol + NAD(+) in the intracellular. cis-1,2-dihydrobenzene-1,2-diol:NAD+ oxidoreductase (EC 1.3.1.19), no gene assigned. KEGG R00812.
- H(+) + NADH(2-) + 2-ketocyclohexane-1-carboxyl-CoA <=> 2-hydroxy-cyclohexane-1-carboxyl-CoA + NAD(+) in the intracellular. R05582 (EC 1.1.1.-), encoded by BB4750. KEGG R05582.
- H(+) + NADH(2-) + benzoate + dioxygen <=> (1R,6S)-1,6-dihydroxycyclohexa-2,4-diene-1-carboxylate + NAD(+) in the intracellular. R05621 (EC 1.14.12.10), encoded by BB4126. KEGG R05621.
- H(+) + benzoate + dioxygen + NADPH <=> (1R,6S)-1,6-dihydroxycyclohexa-2,4-diene-1-carboxylate + NADP(+) in the intracellular. R05622 (EC 1.14.12.10), encoded by BB4126. KEGG R05622.
- H(+) + acetoacetyl-CoA(4-) + NADPH <=> (S)-3-hydroxybutanoyl-CoA(4-) + NADP(+) in the intracellular. (S)-3-Hydroxybutanoyl-CoA:NADP+ oxidoreductase (EC 1.1.1.157, 1.1.1.35), encoded by BB0418 or BB1500 or BB2438 or BB4583 or BB1792 or BB1794 or BB4805. KEGG R01976.
- H2O + crotonoyl-CoA(4-) <=> (S)-3-hydroxybutanoyl-CoA(4-) in the intracellular. (S)-3-Hydroxybutanoyl-CoA hydro-lyase (EC 4.2.1.-, 4.2.1.116, 4.2.1.17, 4.2.1.55), encoded by BB0763 or BB1124 or BB1794 or BB4589 or BB4614 or BB4306. KEGG R03026.
- H2O + 3,4-dihydroxybenzoate + NADP(+) <=> H(+) + 4-hydroxybenzoate + dioxygen + NADPH in the intracellular. 4-hydroxybenzoate,NADPH:oxygen oxidoreductase (3-hydroxylating) (EC 1.14.13.2, 1.14.13.33), no gene assigned. KEGG R01298.
- H2O + 4-hydroxybenzoyl-CoA(4-) <=> H(+) + CoA + 4-hydroxybenzoate in the intracellular. 4-Hydroxybenzoyl-CoA hydrolase (EC 3.1.2.23), encoded by BB4412 or MetaCyc_BB4412_MONOMER or MetaCyc_BB2776_MONOMER. KEGG R01301.
- diphosphate(3-) + AMP + 4-hydroxybenzoyl-CoA(4-) <=> CoA + 4-hydroxybenzoate + ATP in the intracellular. 4-Hydroxybenzoate:CoA ligase (AMP-forming) (EC 6.2.1.27), encoded by BB4412. KEGG R01300.
- 2 H(+) + cis,cis-muconate <=> catechol + dioxygen in the intracellular. Catechol:oxygen 1,2-oxidoreductase(decyclizing) (EC 1.13.11.1), no gene assigned. KEGG R00817.
- H(+) + 2,3-dihydroxybenzoate <=> CO(2) + catechol in the intracellular. 2,3-dihydroxybenzoate carboxy-lyase (EC 4.1.1.46), encoded by BB0271. KEGG R00821.
- H(+) + 2-(carboxylatomethyl)-5-oxo-2,5-dihydro-2-furoate(2-) <=> CO(2) + 5-oxo-4,5-dihydro-2-furylacetate in the intracellular. 4-Carboxymuconolactone carboxy-lyase (EC 4.1.1.44), encoded by BB0554 or BB0973 or BB1075 or BB4071 or MetaCyc_BB0458_MONOMER or MetaCyc_BB0554_MONOMER or MetaCyc_BB4071_MONOMER or MetaCyc_BB0973_MONOMER or MetaCyc_BB1075_MONOMER. KEGG R03470.
- H2O + 5-oxo-4,5-dihydro-2-furylacetate <=> H(+) + 3-oxoadipate in the intracellular. 4-carboxymethylbut-3-en-4-olide enol-lactonohydrolase (EC 3.1.1.24), encoded by BB0410 or MetaCyc_BB0410_MONOMER. KEGG R02991.
- 3-oxoadipate + succinyl-CoA(5-) <=> 3-oxoadipyl-CoA(5-) + succinate(2-) in the intracellular. Succinyl-CoA:3-oxoadipate CoA-transferase (EC 2.8.3.6), encoded by BB0413 or BB0414 or BB2267 or BB2268. KEGG R02990.
- H(+) + maleylacetate + NADPH <=> NADP(+) + 3-oxoadipate in the intracellular. 3-oxoadipate:NADP+ oxidoreductase (EC 1.3.1.32), no gene assigned. KEGG R02989.
- 5-oxo-2,5-dihydro-2-furylacetate <=> 5-oxo-4,5-dihydro-2-furylacetate in the intracellular. 5-oxo-2,5-dihydrofuran-2-acetate delta3-delat2-isomerase (EC 5.3.3.4), encoded by BB0412 or MetaCyc_BB0412_MONOMER. KEGG R04260, R06990.
- H(+) + (3E)-2-oxohex-3-enedioate <=> CO(2) + 2-Hydroxy-2,4-pentadienoate in the intracellular. 4-Oxalocrotonate carboxy-lyase (EC 4.1.1.77), encoded by MetaCyc_BB1583_MONOMER. KEGG R02602.
- H(+) + trans-glutaconyl-CoA <=> CO(2) + crotonoyl-CoA(4-) in the intracellular. Glutaconyl-1-CoA carboxy-lyase (EC 1.3.8.6, 4.1.1.70), no gene assigned. KEGG R03028.
- 2 H(+) + 3-carboxy-cis,cis-muconate(3-) <=> 3,4-dihydroxybenzoate + dioxygen in the intracellular. Protocatechuate:oxygen 3,4-oxidoreductase (decyclizing) (EC 1.13.11.3), no gene assigned. KEGG R01631.
- 2 H(+) + NADH(2-) + 2-aminobenzenesulfonate + dioxygen <=> NH4(+) + 2,3-dihydroxybenzenesulfonate + NAD(+) in the intracellular. 2-aminobenzenesulfonate, NADH:oxygen oxidoreductase (2,3-hydroxylating, ammonia-forming) (EC 1.14.12.14), no gene assigned. KEGG R05156.
- 2-Hydroxymuconate semialdehyde + H2O + NAD(+) <=> H(+) + NADH(2-) + (3E)-2-oxohex-3-enedioate in the intracellular. 2-Hydroxymuconate semialdehyde:NAD+ 6-oxidoreductase (EC 1.2.1.-, 1.2.1.32, 1.2.1.85), encoded by MetaCyc_BB0736_MONOMER. KEGG R02762.
- (3E)-2-oxohex-3-enedioate <=> (3E)-2-oxohex-3-enedioate in the intracellular. R03966 (EC 5.3.2.-, 5.3.2.6), encoded by BB0255 or BB3365 or MetaCyc_BB0255_MONOMER. KEGG R03966.
- (1E)-4-oxobut-1-ene-1,2,4-tricarboxylate + H2O <=> 2-hydroxy-4-oxobutane-1,2,4-tricarboxylate in the intracellular. R04399 (EC 4.2.1.-, 4.2.1.83), encoded by BB1257. KEGG R04399, R04478.
- H2O + 4-Methylene-2-oxoglutarate <=> 4-hydroxy-4-methyl-2-oxoglutarate(2-) in the intracellular. R05078 (EC 4.2.1.-), encoded by BB2770. KEGG R05078.
- H2O + 2,3-didehydropimeloyl-CoA <=> 3-hydroxypimeloyl-CoA(5-) in the intracellular. R05601 (EC 4.2.1.-), encoded by BB2770. KEGG R05601.
- H(+) + 3-carboxy-cis,cis-muconate(3-) <=> 2-(carboxylatomethyl)-5-oxo-2,5-dihydro-2-furoate(2-) in the intracellular. 2-Carboxy-2,5-dihydro-5-oxofuran-2-acetate lyase (decyclizing) (EC 5.5.1.2), no gene assigned. KEGG R03307.
- H(+) + cis,cis-muconate <=> 5-oxo-2,5-dihydro-2-furylacetate in the intracellular. 2,5-Dihydro-5-oxofuran-2-acetate lyase (decyclizing) (EC 5.5.1.1), no gene assigned. KEGG R03959, R06989.

Genes: BB0763, BB1124, BB1794, BB4589, BB4614, BB4306, BB0546, BB0614, BB1795, BB2774, BB3140, BB3364, BB3547, BB4250, BB4804, BB4947, BB4412, MetaCyc_BB4412_MONOMER, MetaCyc_BB2776_MONOMER, BB0278, BB0279, BB0727, BB1107, BB1581, BB1586, BB3155, MetaCyc_BB0730_MONOMER, BB1257, BB2770, BB0554, BB0973, BB1075, BB4071, MetaCyc_BB0458_MONOMER, MetaCyc_BB0554_MONOMER, MetaCyc_BB4071_MONOMER, MetaCyc_BB0973_MONOMER, MetaCyc_BB1075_MONOMER, BB4750, BB0418, BB1500, BB2438, BB4583, BB1792, BB4805, BB1791, BB2014, BB0410, MetaCyc_BB0410_MONOMER, BB0412, MetaCyc_BB0412_MONOMER, BB4126, BB0413, BB0414, BB2267, BB2268, BB0255, BB3365, MetaCyc_BB0255_MONOMER, BB0271, MetaCyc_BB0736_MONOMER, MetaCyc_BB1583_MONOMER

Subsystem: Benzoate degradation